One subsystem of Enterobacter-Hormaechei (paromita98/RECONSTRUCTION-OF-GENOME-SCALE-METABOLIC-MODEL), a genome-scale metabolic model of Enterobacter hormaechei: 3 reactions and 1 gene.

- S-Adenosyl-L-methionine + Demethylphylloquinone → H+ + S-Adenosyl-homocysteine + Vitamin K1 in the cytosol. rxn04674 (EC 2.1.1.163), encoded by NZ_CP035385_1_210715_211467.
- S-Adenosyl-L-methionine + 2-Demethylmenaquinol 8 → H+ + S-Adenosyl-homocysteine + Menaquinol 8 in the cytosol. S-adenosylmethione:2-demthylmenaquinole methyltransferase (menaquinone 8) (EC 2.1.1.163), encoded by NZ_CP035385_1_210715_211467.
- S-Adenosyl-L-methionine + 2-[(2E,6E,10E,14E,18E)-3,7,11,15,19,23-hexamethyltetracosa-2,6,10,14,18,22-hexaen-1-yl]naphthalene-1,4-diol → H+ + S-Adenosyl-homocysteine + Menaquinol6 in the cytosol. RXN-9220 (EC 2.1.1.163), encoded by NZ_CP035385_1_210715_211467.

Subsystem: menaquinol-9 biosynthesis